Staphylococcus_warneri (RamanLab/Metabolic-Modelling-of-the-ISS-Microbiome): Exchange and demand reactions
Organism: Staphylococcus warneri
98 reactions.

Boundary reactions, extracellular space, both ways: Citrate; L-Methionine; Urea; 2-Oxoglutarate; Uracil; Gly-Leu; D-Glucose; ARSENOBETAINE; L-Proline; Fe2+; D-Ribose; Co2+; Na+; TRHL; Gly-Tyr; Cd2+; K+; O2; Maltose; Dulcose; Palmitate; PPi; Ornithine; Deoxyguanosine; Ursin; Gly-Phe; Riboflavin; crotonobetaine; D-Fructose; D-Mannose; Uridine; L-Alanine; D-Methionine; L-Aspartate; Hg2+; Deoxyadenosine; Formate; Thiamin; Ferrichrome; GLCN; Salicin; Choline; L-Glutamine; Sorbitol; Deoxyinosine; Fe(III)dicitrate; Deoxyuridine; Cytidine; Choline sulfate; XAN; Ca2+; Glycerol; Mn2+; CO2; L-Malate; Nitrite; L-Glutamate; Thymidine; ocdca; BET; BIOT; N-Acetyl-D-glucosamine; D-Mannitol; NADP; LACT; Inosine; H+; Oxidized glutathione; L-Methionine S-oxide; L-Arginine; Ni2+; L-methionine R-oxide; Heme; L-Lysine; D-Serine; Deoxycytidine; Sulfate; Cl-; D-Alanine; Sucrose; Folate; Mg; Putrescine; Phosphate; L-Serine; Butyro-betaine; Pb; GLUM; Cu2+; Zn2+; Adenosine; Spermidine; Glycine; H2O; L-Lactate; Ala-His; fe3.
Boundary reactions, cytosol, leaves the system: Biomass.